# Cardiolipin Biosynthesis CL(14:0/15:0/a-17:0/21:0) (SMP0627533)

Organism: Rattus norvegicus
Category: Metabolite Pathway / Metabolic
Propagated by homology from SMP0199517

## Description
Cardiolipin (CL) is an important component of the inner mitochondrial membrane where it constitutes about 20% of the total lipid composition. It is essential for the optimal function of numerous enzymes that are involved in mitochondrial energy metabolism (Wikipedia). Cardiolipin biosynthesis occurs mainly in the mitochondria, but there also exists an alternative synthesis route for CDP-diacylglycerol that takes place in the endoplasmic reticulum. This second route may supplement this pathway. All membrane-localized enzymes are coloured dark green in the image. First, dihydroxyacetone phosphate (or glycerone phosphate) from glycolysis is used by the cytosolic enzyme glycerol-3-phosphate dehydrogenase [NAD(+)] to synthesize sn-glycerol 3-phosphate. Second, the mitochondrial outer membrane enzyme glycerol-3-phosphate acyltransferase esterifies an acyl-group to the sn-1 position of sn-glycerol 3-phosphate to form 1-acyl-sn-glycerol 3-phosphate (lysophosphatidic acid or LPA). Third, the enzyme 1-acyl-sn-glycerol-3-phosphate acyltransferase converts LPA into phosphatidic acid (PA or 1,2-diacyl-sn-glycerol 3-phosphate) by esterifying an acyl-group to the sn-2 position of the glycerol backbone. PA is then transferred to the inner mitochondrial membrane to continue cardiolipin synthesis. Fourth, magnesium-dependent phosphatidate cytidylyltransferase catalyzes the conversion of PA into CDP-diacylglycerol. Fifth, CDP-diacylglycerol--glycerol-3-phosphate 3-phosphatidyltransferase synthesizes phosphatidylglycerophosphate (PGP). Sixth, phosphatidylglycerophosphatase and protein-tyrosine phosphatase dephosphorylates PGP to form phosphatidylglycerol (PG). Last, cardiolipin synthase catalyzes the synthesis of cardiolipin by transferring a phosphatidyl group from a second CDP-diacylglycerol to PG. It requires a divalent metal cation cofactor.

## References
PMID 15057822, PMID 22673903, PMID 15489334, PMID 15632090